Cardiolipin Biosynthesis CL(i-12:0/i-12:0/i-12:0/19:0) (SMP0376286)

Organism: Homo sapiens
Category: Metabolite Pathway / Metabolic

Summary
Cardiolipin (CL) is an important component of the inner mitochondrial membrane where it constitutes about 20% of the total lipid composition. It is essential for the optimal function of numerous enzymes that are involved in mitochondrial energy metabolism (Wikipedia). Cardiolipin biosynthesis occurs mainly in the mitochondria, but there also exists an alternative synthesis route for CDP-diacylglycerol that takes place in the endoplasmic reticulum. This second route may supplement this pathway. All membrane-localized enzymes are coloured dark green in the image. First, dihydroxyacetone phosphate (or glycerone phosphate) from glycolysis is used by the cytosolic enzyme glycerol-3-phosphate dehydrogenase [NAD(+)] to synthesize sn-glycerol 3-phosphate. Second, the mitochondrial outer membrane enzyme glycerol-3-phosphate acyltransferase esterifies an acyl-group to the sn-1 position of sn-glycerol 3-phosphate to form 1-acyl-sn-glycerol 3-phosphate (lysophosphatidic acid or LPA). Third, the enzyme 1-acyl-sn-glycerol-3-phosphate acyltransferase converts LPA into phosphatidic acid (PA or 1,2-diacyl-sn-glycerol 3-phosphate) by esterifying an acyl-group to the sn-2 position of the glycerol backbone. PA is then transferred to the inner mitochondrial membrane to continue cardiolipin synthesis. Fourth, magnesium-dependent phosphatidate cytidylyltransferase catalyzes the conversion of PA into CDP-diacylglycerol. Fifth, CDP-diacylglycerol--glycerol-3-phosphate 3-phosphatidyltransferase synthesizes phosphatidylglycerophosphate (PGP). Sixth, phosphatidylglycerophosphatase and protein-tyrosine phosphatase dephosphorylates PGP to form phosphatidylglycerol (PG). Last, cardiolipin synthase catalyzes the synthesis of cardiolipin by transferring a phosphatidyl group from a second CDP-diacylglycerol to PG. It requires a divalent metal cation cofactor.

Reactions among these elements
1. Dihydroxyacetone phosphate + NADH => Glycerol 3-phosphate + NAD; catalyst: Glycerol-3-phosphate dehydrogenase [NAD(+)], cytoplasmic (GPD1)
2. Isododecanoyl-CoA + Glycerol 3-phosphate => Coenzyme A + LysoPA(i-12:0/0:0); catalyst: Glycerol-3-phosphate acyltransferase (GPAM)
3. LysoPA(i-12:0/0:0) + Isododecanoyl-CoA => PA(i-12:0/i-12:0) + Coenzyme A; catalyst: 1-Acyl-sn-glycerol-3-phosphate acyltransferase epsilon (AGPAT5)
4. Cytidine triphosphate + PA(i-12:0/i-12:0) => Pyrophosphate + CDP-DG(i-12:0/i-12:0); catalyst: Phosphatidate cytidylyltransferase 2 (CDS2)
5. CDP-DG(i-12:0/i-12:0) + Glycerol 3-phosphate => PGP(i-12:0/i-12:0) + Cytidine monophosphate; catalyst: CDP-diacylglycerol--glycerol-3-phosphate 3-phosphatidyltransferase, mitochondrial (PGS1)

Proteins
Glycerol-3-phosphate dehydrogenase [NAD(+)], cytoplasmic (GPD1, P21695); 1-Acyl-sn-glycerol-3-phosphate acyltransferase epsilon (AGPAT5, Q9NUQ2); Phosphatidate cytidylyltransferase 2 (CDS2, O95674); CDP-diacylglycerol--glycerol-3-phosphate 3-phosphatidyltransferase, mitochondrial (PGS1, Q32NB8); Phosphatidylglycerophosphatase and protein-tyrosine phosphatase 1 (PTPMT1, Q8WUK0); Cardiolipin synthase (CRLS1, Q9UJA2); Glycerol-3-phosphate acyltransferase

Genes in the diagram
GPAM

Metabolites
CDP-DG(i-12:0/i-12:0); Coenzyme A; Cytidine monophosphate; Cytidine triphosphate; Dihydroxyacetone phosphate; Glycerol 3-phosphate; Hydrogen Ion; Isododecanoyl-CoA; LysoPA(i-12:0/0:0); NAD; NADH; PA(i-12:0/i-12:0); PG(16:0/16:0); PGP(i-12:0/i-12:0); Phosphate; Pyrophosphate; Water

References
PMID 16678169, PMID 21173190, PMID 22409430, PMID 16460752, PMID 24549054, PMID 7772607, PMID 14702039, PMID 17974005